One subsystem of Path2Models BMID000000142717, a genome-scale metabolic model of Pseudomonas aeruginosa NCGM2.S1: 12 reactions and 21 genes.
The model assigns no subsystems; reactions are grouped by the KEGG pathway of their KEGG reaction, so a group may be only a fragment of its pathway. Arrows are two-way because the pipeline did not curate directions.

1. 5,6-Dihydrouracil amidohydrolase, EC 3.5.2.2
   H2O + 5,6-dihydrouracil <=> H(+) + N-carbamoyl-beta-alaninate  (intracellular)
   Genes: NCGM2_5756

2. 4-aminobutanal:NAD+ 1-oxidoreductase, EC 1.2.1.-, 1.2.1.19, 1.2.1.3
   H2O + 4-ammoniobutanal + NAD(+) <=> 2 H(+) + NADH(2-) + 4-aminobutanoate  (intracellular)
   Genes: NCGM2_6076 or NCGM2_3213 or NCGM2_0626 or NCGM2_1888 or NCGM2_5221

3. 3-Oxopropanoate:NAD+ oxidoreductase (decarboxylating, CoA-acetylating), EC 1.2.1.-, 1.2.1.18, 1.2.1.27
   CoA + 3-oxopropanoate + NAD(+) <=> NADH(2-) + CO(2) + acetyl-CoA(4-)  (intracellular)
   Genes: NCGM2_0134 or NCGM2_1473 or NCGM2_4696

4. 3-Oxopropanoate:NADP+ oxidoreductase (decarboxylating, CoA-acetylating), EC 1.2.1.-, 1.2.1.18
   CO(2) + acetyl-CoA(4-) + NADPH <=> CoA + 3-oxopropanoate + NADP(+)  (intracellular)
   Genes: NCGM2_0134 or NCGM2_1473 or NCGM2_4696

5. L-Alanine:3-oxopropanoate aminotransferase, EC 2.6.1.18
   3-oxopropanoate + L-alanine zwitterion <=> beta-alanine zwitterion + pyruvate  (intracellular)
   Genes: NCGM2_0136 or NCGM2_6078

6. (R)-Pantoate:beta-alanine ligase (AMP-forming), EC 6.3.2.1
   H(+) + diphosphate(3-) + AMP + (R)-pantothenate <=> beta-alanine zwitterion + ATP + (R)-pantoate  (intracellular)
   Genes: NCGM2_0809

7. L-aspartate 1-carboxy-lyase (beta-alanine-forming), EC 4.1.1.11, 4.1.1.15
   H(+) + L-aspartate(1-) <=> CO(2) + beta-alanine zwitterion  (intracellular)
   Genes: NCGM2_0808

8. 3-aminopropanal:NAD+ oxidoreductase, EC 1.2.1.-, 1.2.1.19, 1.2.1.3, 1.2.1.5, 1.2.1.8
   H2O + 3-ammoniopropanal + NAD(+) <=> 2 H(+) + NADH(2-) + beta-alanine zwitterion  (intracellular)
   Genes: NCGM2_0626 or NCGM2_1888 or NCGM2_5221

9. beta-alanine:2-oxoglutarate aminotransferase, EC 2.6.1.19, 2.6.1.55
   3-oxopropanoate + L-glutamate <=> beta-alanine zwitterion + 2-oxoglutarate  (intracellular)
   Genes: NCGM2_0136 or NCGM2_6078

10. S-adenosylmethioninamine:spermidine 3-aminopropyltransferase, EC 2.5.1.16, 2.5.1.22
   H(+) + 5'-S-methyl-5'-thioadenosine + spermine(4+) <=> spermidine(3+) + S-adenosylmethioninaminium  (intracellular)
   Genes: NCGM2_0760 or NCGM2_2586

11. spermidine:(acceptor) oxidoreductase, EC 1.5.3.14, 1.5.99.6
   hydrogen peroxide + propane-1,3-diamine + 4-ammoniobutanal <=> spermidine(3+) + H2O + dioxygen  (intracellular)
   Genes: NCGM2_4844

12. 3-Hydroxypropionyl-CoA hydro-lyase, EC 4.2.1.116, 4.2.1.17
   H2O + acryloyl-CoA(4-) <=> 3-hydroxypropanoyl-CoA(4-)  (intracellular)
   Genes: NCGM2_2637 or NCGM2_2648 or NCGM2_2733 or NCGM2_4129 or NCGM2_4564

Genes: NCGM2_5756, NCGM2_6076, NCGM2_3213, NCGM2_0626, NCGM2_1888, NCGM2_5221, NCGM2_0760, NCGM2_2586, NCGM2_2637, NCGM2_2648, NCGM2_2733, NCGM2_4129, NCGM2_4564, NCGM2_0134, NCGM2_1473, NCGM2_4696, NCGM2_0136, NCGM2_6078, NCGM2_0809, NCGM2_0808, NCGM2_4844

Subsystem: beta-Alanine metabolism